Thiamine metabolism in an organism or community that the file does not name
Subsystem of gapfilled_cpd15540_c0 (C-CoMP-STC/GEM-mit1002), a genome-scale metabolic model of an organism or community that the file does not name. It holds 7 reactions and 4 genes.
The model file names no subsystems; reactions are grouped by the subsystem or pathway that their identifiers have in BiGG, VMH, KEGG or MetaCyc, so a group may be only a fragment of its pathway.

- ATP + Toxopyrimidine -> ADP + H+ + 4-Amino-5-phosphomethyl-2-methylpyrimidine in the cytosol. ATP:4-amino-5-hydroxymethyl-2-methylpyrimidine 5-phosphotransferase (EC 2.7.1.49), encoded by 91.
- ATP + H+ + 4-Amino-5-phosphomethyl-2-methylpyrimidine -> ADP + 4-Amino-2-methyl-5-diphosphomethylpyrimidine in the cytosol. ATP:4-amino-2-methyl-5-phosphomethylpyrimidine phosphotransferase (EC 2.7.4.7), encoded by 91.
- 4-Methyl-5--2-phosphoethyl-thiazole + 4-Amino-2-methyl-5-diphosphomethylpyrimidine -> PPi + Thiamine phosphate in the cytosol. 2-methyl-4-amino-5-hydroxymethylpyrimidine-diphosphate:4-methyl-5-(2-phosphoethyl)-thiazole 2-methyl-4-aminopyridine-5-methenyltransferase (EC 2.5.1.3), encoded by 91.
- ATP + H+ + Thiamine phosphate -> ADP + TPP in the cytosol. ATP:thiamin-phosphate phosphotransferase (EC 2.7.4.16), encoded by 2605.
- 2 H+ + 4-Amino-2-methyl-5-diphosphomethylpyrimidine + 2-(2-Carboxy-4-methylthiazol-5-yl)ethyl phosphate -> CO2 + PPi + Thiamine phosphate in the cytosol. thiamine-phosphate diphosphorylase (EC 2.5.1.3), encoded by 91.
- S-Adenosyl-L-methionine + AIR <-> Formate + L-Methionine + H+ + CO + 4-Amino-5-phosphomethyl-2-methylpyrimidine + 5'-Deoxyadenosine in the cytosol. thiC (gene name) (EC 4.1.99.17), encoded by 92.
- Pyruvate + H+ + Glyceraldehyde3-phosphate -> CO2 + 1-deoxy-D-xylulose5-phosphate in the cytosol. 1-Deoxy-D-xylulose-5-phosphate pyruvate-lyase (carboxylating) (EC 2.2.1.7), encoded by 2603.

Genes: 91, 2603, 2605, 92